SRR9205709.asm1 (Gibbons-Lab/2021_microbiome_course_data): Transport, Inner Membrane (part 2 of 2)
Organism: an organism or community that the file does not name
226 reactions and 84 genes.
The model file names no subsystems; reactions are grouped by the subsystem or pathway that their identifiers have in BiGG, VMH, KEGG or MetaCyc, so a group may be only a fragment of its pathway.

- M-Xylene [periplasm] <=> M-Xylene [cytosol]. Passive diffusion, no gene assigned. MetaNetX MNXR101794.
- Nitrogen [periplasm] <=> Nitrogen [cytosol]. Nitrogen exchange, diffusion (periplasm), no gene assigned. MetaNetX MNXR101799.
- H+ [periplasm] + Ammonium [cytosol] => H+ [cytosol] + Ammonium [periplasm]. Ammonia transport out via proton antiport, encoded by k141_38_89.
- ATP [cytosol] + H2O [cytosol] + Nitrate [periplasm] => ADP [cytosol] + H+ [cytosol] + Nitrate [cytosol] + Phosphate [cytosol]. Nitrate transport via ABC system (periplasm) (EC 3.6.3.26), encoded by k141_103_22 or k141_105_1 or k141_62_328. Rhea 13181, 13182; MetaNetX MNXR101991.
- H+ [periplasm] + Nitrate [periplasm] => H+ [cytosol] + Nitrate [cytosol]. Nitrate transport in via proton symport (periplasm), encoded by k141_57_68. MetaNetX MNXR101993.
- ATP [cytosol] + H2O [cytosol] + 1,2-didodecanoyl-sn-glycerol 3-phosphate [cytosol] => ADP [cytosol] + H+ [cytosol] + 1,2-didodecanoyl-sn-glycerol 3-phosphate [periplasm] + Phosphate [cytosol]. Phosphatidate transport via ABC system (n-C12:0, periplasm), encoded by k141_14_87. MetaNetX MNXR102304.
- ATP [cytosol] + H2O [cytosol] + 1,2-ditetradecanoyl-sn-glycerol 3-phosphate [cytosol] => ADP [cytosol] + H+ [cytosol] + 1,2-ditetradecanoyl-sn-glycerol 3-phosphate [periplasm] + Phosphate [cytosol]. Phosphatidate transport via ABC system (n-C14:0, periplasm), encoded by k141_14_87. MetaNetX MNXR102305.
- ATP [cytosol] + H2O [cytosol] + 1,2-ditetradec-7-enoyl-sn-glycerol 3-phosphate [cytosol] => ADP [cytosol] + H+ [cytosol] + 1,2-ditetradec-7-enoyl-sn-glycerol 3-phosphate [periplasm] + Phosphate [cytosol]. Phosphatidate transport via ABC system (n-C14:1, periplasm), encoded by k141_14_87. MetaNetX MNXR102306.
- ATP [cytosol] + H2O [cytosol] + 1,2-dihexadecanoyl-sn-glycerol 3-phosphate [cytosol] => ADP [cytosol] + H+ [cytosol] + 1,2-dihexadecanoyl-sn-glycerol 3-phosphate [periplasm] + Phosphate [cytosol]. Phosphatidate transport via ABC system (n-C16:0, periplasm), encoded by k141_14_87. MetaNetX MNXR102307.
- ATP [cytosol] + H2O [cytosol] + 1,2-dihexadec-9-enoyl-sn-glycerol 3-phosphate [cytosol] => ADP [cytosol] + H+ [cytosol] + 1,2-dihexadec-9-enoyl-sn-glycerol 3-phosphate [periplasm] + Phosphate [cytosol]. Phosphatidate transport via ABC system (n-C16:1, periplasm), encoded by k141_14_87. MetaNetX MNXR102308.
- ATP [cytosol] + H2O [cytosol] + 1,2-dioctadecanoyl-sn-glycerol 3-phosphate [cytosol] => ADP [cytosol] + H+ [cytosol] + 1,2-dioctadecanoyl-sn-glycerol 3-phosphate [periplasm] + Phosphate [cytosol]. Phosphatidate transport via ABC system (n-C18:0, periplasm), encoded by k141_14_87. MetaNetX MNXR102309.
- ATP [cytosol] + H2O [cytosol] + 1,2-dioctadec-11-enoyl-sn-glycerol 3-phosphate [cytosol] => ADP [cytosol] + H+ [cytosol] + 1,2-dioctadec-11-enoyl-sn-glycerol 3-phosphate [periplasm] + Phosphate [cytosol]. Phosphatidate transport via ABC system (n-C18:1, periplasm), encoded by k141_14_87. MetaNetX MNXR102310.
- ATP [cytosol] + H2O [cytosol] + Phosphatidylethanolamine (didodecanoyl, n-C12:0) [cytosol] => ADP [cytosol] + H+ [cytosol] + Phosphatidylethanolamine (didodecanoyl, n-C12:0) [periplasm] + Phosphate [cytosol]. Phosphatidylethanolamine transport via ABC system (n-C12:0, periplasm), encoded by k141_14_87. MetaNetX MNXR102441.
- ATP [cytosol] + H2O [cytosol] + Phosphatidylethanolamine (ditetradecanoyl, n-C14:0) [cytosol] => ADP [cytosol] + H+ [cytosol] + Phosphatidylethanolamine (ditetradecanoyl, n-C14:0) [periplasm] + Phosphate [cytosol]. Phosphatidylethanolamine transport via ABC system (n-C14:0, periplasm), encoded by k141_14_87. MetaNetX MNXR102442.
- ATP [cytosol] + H2O [cytosol] + Phosphatidylethanolamine (ditetradec-7-enoyl, n-C14:1) [cytosol] => ADP [cytosol] + H+ [cytosol] + Phosphatidylethanolamine (ditetradec-7-enoyl, n-C14:1) [periplasm] + Phosphate [cytosol]. Phosphatidylethanolamine transport via ABC system (n-C14:1, periplasm), encoded by k141_14_87. MetaNetX MNXR102443.
- ATP [cytosol] + H2O [cytosol] + Phosphatidylethanolamine (dihexadec-9enoyl, n-C16:1) [cytosol] => ADP [cytosol] + H+ [cytosol] + Phosphatidylethanolamine (dihexadec-9enoyl, n-C16:1) [periplasm] + Phosphate [cytosol]. Phosphatidylethanolamine transport via ABC system (n-C16:1, periplasm), encoded by k141_14_87. MetaNetX MNXR102445.
- ATP [cytosol] + H2O [cytosol] + Phosphatidylethanolamine (dioctadecanoyl, n-C18:0) [cytosol] => ADP [cytosol] + H+ [cytosol] + Phosphatidylethanolamine (dioctadecanoyl, n-C18:0) [periplasm] + Phosphate [cytosol]. Phosphatidylethanolamine transport via ABC system (n-C18:0, periplasm), encoded by k141_14_87. MetaNetX MNXR102450.
- ATP [cytosol] + H2O [cytosol] + Phosphatidylethanolamine (dioctadec-11-enoyl, n-C18:1) [cytosol] => ADP [cytosol] + H+ [cytosol] + Phosphatidylethanolamine (dioctadec-11-enoyl, n-C18:1) [periplasm] + Phosphate [cytosol]. Phosphatidylethanolamine transport via ABC system (n-C18:1, periplasm), encoded by k141_14_87. MetaNetX MNXR102459.
- ATP [cytosol] + H2O [cytosol] + Phosphatidylglycerol (didodecanoyl, n-C12:0) [cytosol] => ADP [cytosol] + H+ [cytosol] + Phosphatidylglycerol (didodecanoyl, n-C12:0) [periplasm] + Phosphate [cytosol]. Phosphatidylglycerol transport via ABC system (n-C12:0, periplasm), encoded by k141_14_87. MetaNetX MNXR102516.
- ATP [cytosol] + H2O [cytosol] + Phosphatidylglycerol (ditetradecanoyl, n-C14:0) [cytosol] => ADP [cytosol] + H+ [cytosol] + Phosphatidylglycerol (ditetradecanoyl, n-C14:0) [periplasm] + Phosphate [cytosol]. Phosphatidylglycerol transport via ABC system (n-C14:0, periplasm), encoded by k141_14_87. MetaNetX MNXR102517.
- ATP [cytosol] + H2O [cytosol] + Phosphatidylglycerol (ditetradec-7-enoyl, n-C14:1) [cytosol] => ADP [cytosol] + H+ [cytosol] + Phosphatidylglycerol (ditetradec-7-enoyl, n-C14:1) [periplasm] + Phosphate [cytosol]. Phosphatidylglycerol transport via ABC system (n-C14:1, periplasm), encoded by k141_14_87. MetaNetX MNXR102518.
- ATP [cytosol] + H2O [cytosol] + Phosphatidylglycerol (dihexadecanoyl, n-C16:0) [cytosol] => ADP [cytosol] + H+ [cytosol] + Phosphatidylglycerol (dihexadecanoyl, n-C16:0) [periplasm] + Phosphate [cytosol]. Phosphatidylglycerol transport via ABC system (n-C16:0, periplasm), encoded by k141_14_87. MetaNetX MNXR102519.
- ATP [cytosol] + H2O [cytosol] + Phosphatidylglycerol (dihexadec-9-enoyl, n-C16:1) [cytosol] => ADP [cytosol] + H+ [cytosol] + Phosphatidylglycerol (dihexadec-9-enoyl, n-C16:1) [periplasm] + Phosphate [cytosol]. Phosphatidylglycerol transport via ABC system (n-C16:1, periplasm), encoded by k141_14_87. MetaNetX MNXR102520.
- ATP [cytosol] + H2O [cytosol] + Phosphatidylglycerol (dioctadecanoyl, n-C18:0) [cytosol] => ADP [cytosol] + H+ [cytosol] + Phosphatidylglycerol (dioctadecanoyl, n-C18:0) [periplasm] + Phosphate [cytosol]. Phosphatidylglycerol transport via ABC system (n-C18:0, periplasm), encoded by k141_14_87. MetaNetX MNXR102521.
- ATP [cytosol] + H2O [cytosol] + Phosphatidylglycerol (dioctadec-11-enoyl, n-C18:1) [cytosol] => ADP [cytosol] + H+ [cytosol] + Phosphatidylglycerol (dioctadec-11-enoyl, n-C18:1) [periplasm] + Phosphate [cytosol]. Phosphatidylglycerol transport via ABC system (n-C18:1, periplasm), encoded by k141_14_87. MetaNetX MNXR102524.
- ATP [cytosol] + H2O [cytosol] + Phosphatidylglycerophosphate (didodecanoyl, n-C12:0) [cytosol] => ADP [cytosol] + H+ [cytosol] + Phosphatidylglycerophosphate (didodecanoyl, n-C12:0) [periplasm] + Phosphate [cytosol]. Phosphatidylglycerophosphate transport via ABC system (n-C12:0, periplasm), encoded by k141_14_87. MetaNetX MNXR102550.
- ATP [cytosol] + H2O [cytosol] + Phosphatidylglycerophosphate (ditetradecanoyl, n-C14:0) [cytosol] => ADP [cytosol] + H+ [cytosol] + Phosphatidylglycerophosphate (ditetradecanoyl, n-C14:0) [periplasm] + Phosphate [cytosol]. Phosphatidylglycerophosphate transport via ABC system (n-C14:0, periplasm), encoded by k141_14_87. MetaNetX MNXR102551.
- ATP [cytosol] + H2O [cytosol] + Phosphatidylglycerophosphate (ditetradec-7-enoyl, n-C14:1) [cytosol] => ADP [cytosol] + H+ [cytosol] + Phosphatidylglycerophosphate (ditetradec-7-enoyl, n-C14:1) [periplasm] + Phosphate [cytosol]. Phosphatidylglycerophosphate transport via ABC system (n-C14:1, periplasm), encoded by k141_14_87. MetaNetX MNXR102552.
- ATP [cytosol] + H2O [cytosol] + Phosphatidylglycerophosphate (dihexadecanoyl, n-C16:0) [cytosol] => ADP [cytosol] + H+ [cytosol] + Phosphatidylglycerophosphate (dihexadecanoyl, n-C16:0) [periplasm] + Phosphate [cytosol]. Phosphatidylglycerophosphate transport via ABC system (n-C16:0, periplasm), encoded by k141_14_87. MetaNetX MNXR102553.
- ATP [cytosol] + H2O [cytosol] + Phosphatidylglycerophosphate (dihexadec-9-enoyl, n-C16:1) [cytosol] => ADP [cytosol] + H+ [cytosol] + Phosphatidylglycerophosphate (dihexadec-9-enoyl, n-C16:1) [periplasm] + Phosphate [cytosol]. Phosphatidylglycerophosphate transport via ABC system (n-C16:1, periplasm), encoded by k141_14_87. MetaNetX MNXR102554.
- ATP [cytosol] + H2O [cytosol] + Phosphatidylglycerophosphate (dioctadecanoyl, n-C18:0) [cytosol] => ADP [cytosol] + H+ [cytosol] + Phosphatidylglycerophosphate (dioctadecanoyl, n-C18:0) [periplasm] + Phosphate [cytosol]. Phosphatidylglycerophosphate transport via ABC system (n-C18:0, periplasm), encoded by k141_14_87. MetaNetX MNXR102555.
- ATP [cytosol] + H2O [cytosol] + Phosphatidylglycerophosphate (dioctadec-11-enoyl, n-C18:1) [cytosol] => ADP [cytosol] + H+ [cytosol] + Phosphatidylglycerophosphate (dioctadec-11-enoyl, n-C18:1) [periplasm] + Phosphate [cytosol]. Phosphatidylglycerophosphate transport via ABC system (n-C18:1, periplasm), encoded by k141_14_87. MetaNetX MNXR102558.
- 3 Sodium [periplasm] + Phosphate [periplasm] => 3 Sodium [cytosol] + Phosphate [cytosol]. Phosphate transport in via three Na+ symporter (periplasm), encoded by k141_4_63. MetaNetX MNXR102874.
- H2O [cytosol] + Diphosphate [cytosol] => H+ [periplasm] + 2 Phosphate [cytosol]. Inorganic diphosphatase (one proton translocation) (periplasm) (EC 3.6.1.1), encoded by k141_14_57. Rhea 24576, 24577; KEGG R00004; MetaNetX MNXR100808.
- ATP [cytosol] + H2O [cytosol] + L-Prolinylglycine [periplasm] => ADP [cytosol] + H+ [cytosol] + Phosphate [cytosol] + L-Prolinylglycine [cytosol]. L-Prolinylglycine (Pro-Gly) transport via ABC system (periplasm), encoded by k141_103_22. MetaNetX MNXR103190.
- ATP [cytosol] + H2O [cytosol] + L-Proline [periplasm] => ADP [cytosol] + H+ [cytosol] + Phosphate [cytosol] + L-Proline [cytosol]. L-proline transport via ABC system (periplasm), encoded by k141_24_13 or k141_29_136 or k141_4_37 or (k141_24_13 and k141_24_14). Rhea 29815, 29816; MetaNetX MNXR103210.
- ATP [cytosol] + H2O [cytosol] + Putrescine [periplasm] => ADP [cytosol] + H+ [cytosol] + Phosphate [cytosol] + Putrescine [cytosol]. Putrescine transport via ABC system (periplasm) (EC 3.6.3.31), encoded by k141_68_11 or k141_68_13 or (k141_105_1 and k141_68_13) or (k141_68_11 and k141_68_12) or (k141_68_11 and k141_68_13) or (k141_105_1 and k141_68_12 and k141_68_13) or (k141_14_63 and k141_68_12 and k141_68_13) or (k141_68_11 and k141_68_12 and k141_68_13). Rhea 29995, 29996; MetaNetX MNXR103338.
- P-methyltoluene [periplasm] => P-methyltoluene [cytosol]. P methyltoluene passive diffusion, no gene assigned. MetaNetX MNXR103388.
- 3 Hydroxypentanoic acid [periplasm] <=> 3 Hydroxypentanoic acid [cytosol]. R 3 Hydroxy acid transport diffusion C50   periplasm, no gene assigned.
- 3 hydroxyheptanoic acid [periplasm] <=> 3 hydroxyheptanoic acid [cytosol]. R 3 Hydroxy acid transport diffusion C70   periplasm, no gene assigned.
- 3 Hydroxy 10 phenyldecanoic acid [periplasm] <=> 3 Hydroxy 10 phenyldecanoic acid [cytosol]. R 3 Hydroxyphenyl acid transport diffusion C100   periplasm, no gene assigned.
- 3 Hydroxy 5 phenylpentanoic acic [periplasm] <=> 3 Hydroxy 5 phenylpentanoic acic [cytosol]. R 3 Hydroxyphenyl acid transport diffusion C50   periplasm, no gene assigned.
- 3 Hydroxy 6 phenylhexanoic acid [periplasm] <=> 3 Hydroxy 6 phenylhexanoic acid [cytosol]. R 3 Hydroxyphenyl acid transport diffusion C60   periplasm, no gene assigned.
- 3 Hydroxy 7 phenylheptanoic acid [periplasm] <=> 3 Hydroxy 7 phenylheptanoic acid [cytosol]. R 3 Hydroxyphenyl acid transport diffusion C70   periplasm, no gene assigned.
- 3 Hydroxy 8 phenyloctanoic acid [periplasm] <=> 3 Hydroxy 8 phenyloctanoic acid [cytosol]. R 3 Hydroxyphenyl acid transport diffusion C80   periplasm, no gene assigned.
- 3 Hydroxy 9 phenylnonanoic acid [periplasm] <=> 3 Hydroxy 9 phenylnonanoic acid [cytosol]. R 3 Hydroxyphenyl acid transport diffusion C90   periplasm, no gene assigned.
- ATP [cytosol] + H2O [cytosol] + D-Ribose [periplasm] => ADP [cytosol] + H+ [cytosol] + Phosphate [cytosol] + D-Ribose [cytosol]. D-ribose transport via ABC system (periplasm) (EC 3.6.3.17), encoded by k141_32_93 or k141_38_215. Rhea 29903, 29904; MetaNetX MNXR104034.
- H+ [periplasm] + L-Rhamnose [periplasm] => H+ [cytosol] + L-Rhamnose [cytosol]. L-rhamnose transport via proton symport (periplasm), encoded by k141_62_279. Rhea 29947, 29948; MetaNetX MNXR104041.
- ATP [cytosol] + H2O [cytosol] + Salmochelin-S4 [cytosol] => ADP [cytosol] + H+ [cytosol] + Phosphate [cytosol] + Salmochelin-S4 [periplasm]. Salmochelin S4 transport via ABC system periplasm, encoded by k141_14_87. MetaNetX MNXR104260.
- ATP [cytosol] + H2O [cytosol] + Sulfite [periplasm] => ADP [cytosol] + H+ [cytosol] + Phosphate [cytosol] + Sulfite [cytosol]. Sulfite transport via ABC system (periplasm), encoded by k141_105_1 or k141_57_321. MetaNetX MNXR104458.
- Sodium [periplasm] + Sulfate [periplasm] => Sodium [cytosol] + Sulfate [cytosol]. Sulfate transport via sodium symport, encoded by k141_68_93.
- Phosphoenolpyruvate [cytosol] + Sucrose [periplasm] => Pyruvate [cytosol] + Sucrose 6-phosphate [cytosol]. Sucrose transport via PEP:Pyr  (periplasm), encoded by k141_38_118. MetaNetX MNXR104643.
- 3 H+ [periplasm] + D-tartrate [periplasm] => 3 H+ [cytosol] + D-tartrate [cytosol]. D-tartrate transport via proton symport (3 H) (periplasm), encoded by k141_4_466. MetaNetX MNXR104725.
- H+ [periplasm] + Thymidine [periplasm] => H+ [cytosol] + Thymidine [cytosol]. Thymidine transport in via proton symport (periplasm), encoded by k141_79_132. Rhea 29955, 29956; MetaNetX MNXR104818.
- ATP [cytosol] + H2O [cytosol] + L-Threonine [periplasm] => ADP [cytosol] + H+ [cytosol] + Phosphate [cytosol] + L-Threonine [cytosol]. L-threonine transport via ABC system (periplasm), encoded by k141_57_323 or (k141_38_215 and k141_57_323). MetaNetX MNXR104849.
- 2 4 6 Trinitrotoluene [periplasm] => 2 4 6 Trinitrotoluene [cytosol]. Trinitrotoluene transport via diffusion  periplasm to cytosol  irreversible, no gene assigned.
- Toluene [periplasm] => Toluene [cytosol]. Toluene transport via diffusion, no gene assigned. MetaNetX MNXR104917.
- Phosphoenolpyruvate [cytosol] + Trehalose [periplasm] => Pyruvate [cytosol] + Alpha,alpha'-Trehalose 6-phosphate [cytosol]. Trehalose transport via PEP:Pyr PTS (periplasm) (EC 2.7.1.69), encoded by k141_38_118. MetaNetX MNXR104931.
- H+ [periplasm] + Tetracycline [periplasm] => H+ [cytosol] + Tetracycline [cytosol]. Tetracycline transport, no gene assigned.
- H+ [periplasm] + Uracil [periplasm] => H+ [cytosol] + Uracil [cytosol]. Uracil transport in via proton symport (periplasm), encoded by k141_38_88 or k141_40_70. Rhea 29239, 29240; MetaNetX MNXR105148.
- Urea [periplasm] <=> Urea [cytosol]. Urea transport via facilitate diffusion (periplasm), encoded by k141_45_48. Rhea 32799, 32800; MetaNetX MNXR105156.
- H+ [periplasm] + Uridine [periplasm] => H+ [cytosol] + Uridine [cytosol]. Uridine transport in via proton symport (periplasm), encoded by k141_79_132. Rhea 29951, 29952; MetaNetX MNXR105166.
- ATP [cytosol] + H2O [cytosol] + L-Valine [periplasm] => ADP [cytosol] + H+ [cytosol] + Phosphate [cytosol] + L-Valine [cytosol]. L-valine transport via ABC system (periplasm), encoded by k141_4_37 or k141_57_323 or k141_91_83 or (k141_29_136 and k141_57_323) or (k141_38_215 and k141_57_323). Rhea 29803, 29804; MetaNetX MNXR105187.
- H+ [periplasm] + Xanthine [periplasm] => H+ [cytosol] + Xanthine [cytosol]. Xanthine transport in via proton symport (periplasm), encoded by k141_38_88 or k141_40_70. Rhea 29663, 29664; MetaNetX MNXR105227.
- H+ [periplasm] + Xanthosine [periplasm] => H+ [cytosol] + Xanthosine [cytosol]. Xanthosine transport via proton symport (periplasm), encoded by k141_79_132. Rhea 28939, 28940; MetaNetX MNXR105246.
- H+ [periplasm] + D-Xylose [periplasm] => H+ [cytosol] + D-Xylose [cytosol]. D-xylose transport in via proton symport (periplasm), encoded by k141_103_146 or k141_4_220 or k141_98_111. Rhea 28959, 28960; MetaNetX MNXR105271.
- 4-Hydroxybenzoate [cytosol] + H+ [periplasm] => 4-Hydroxybenzoate [periplasm] + H+ [cytosol]. 4-hydroxybenzoate transport out via antiporter, encoded by k141_4_426.
- 4-Hydroxybenzoate [periplasm] + H+ [periplasm] => 4-Hydroxybenzoate [cytosol] + H+ [cytosol]. UHBZ1t LPAREN pp RPAREN, no gene assigned. MetaNetX MNXR105109.
- ATP [cytosol] + H2O [cytosol] + (2R,4S)-2-methyl-2,3,3,4-tetrahydroxytetrahydrofuran [periplasm] => ADP [cytosol] + H+ [cytosol] + (2R,4S)-2-methyl-2,3,3,4-tetrahydroxytetrahydrofuran [cytosol] + Phosphate [cytosol]. Autoinducer-2 ABC transporter, encoded by k141_38_215.
- (2R,4S)-2-methyl-2,3,3,4-tetrahydroxytetrahydrofuran [cytosol] => (2R,4S)-2-methyl-2,3,3,4-tetrahydroxytetrahydrofuran [periplasm]. Quorum signal AI-2 exporter, no gene assigned.
- L-Arabinose [periplasm] + H+ [periplasm] => L-Arabinose [cytosol] + H+ [cytosol]. L-arabinose transport via proton symport (periplasm), encoded by k141_29_99 or k141_98_111. MetaNetX MNXR95936.
- L-Arabinose [cytosol] + H+ [periplasm] => L-Arabinose [periplasm] + H+ [cytosol]. L-arabinose transport via proton antiport (periplasm), encoded by k141_90_168. MetaNetX MNXR95937.
- Arsenate [periplasm] + H+ [periplasm] => Arsenate [cytosol] + H+ [cytosol]. Arsenate reversible transport via symport (periplasm), encoded by k141_46_46. MetaNetX MNXR96074.
- Arsenate [cytosol] + Sodium [periplasm] => Arsenate [periplasm] + Sodium [cytosol]. Arsenate transporter via sodium antiport (periplasm), no gene assigned. MetaNetX MNXR96075.
- 1,5-Diaminopentane [cytosol] + H+ [periplasm] + L-Lysine [periplasm] => 1,5-Diaminopentane [periplasm] + H+ [cytosol] + L-Lysine [cytosol]. Lysine/Cadaverine antiporter (periplasm), no gene assigned. MetaNetX MNXR96445.
- H+ [periplasm] + L-Lysine [cytosol] => H+ [cytosol] + L-Lysine [periplasm]. L-lysine transport out via proton antiport (cytoplasm to periplasm), encoded by k141_38_42. MetaNetX MNXR101267.
- Cadmium [cytosol] + H+ [periplasm] + Potassium [periplasm] => Cadmium [periplasm] + H+ [cytosol] + Potassium [cytosol]. Cadmium (Cd+2) transport out via proton antiport (periplasm), encoded by k141_57_173 or (k141_32_95 and k141_38_94). MetaNetX MNXR96498.
- Potassium [cytosol] + Ammonium [periplasm] => Potassium [periplasm] + Ammonium [cytosol]. Ammonium transport out via K+ antiport (periplasm), encoded by k141_68_100. MetaNetX MNXR101952.
- Co2+ [cytosol] + H+ [periplasm] + Potassium [periplasm] => Co2+ [periplasm] + H+ [cytosol] + Potassium [cytosol]. Cobalt transport out via proton antiporter (periplasm), encoded by k141_57_173 or (k141_32_95 and k141_38_94). MetaNetX MNXR96822.
- Fe2+ [cytosol] + H+ [periplasm] + Potassium [periplasm] => Fe2+ [periplasm] + H+ [cytosol] + Potassium [cytosol]. Iron(II) transport out via antiport (periplasm), encoded by k141_57_173 or (k141_32_95 and k141_38_94). MetaNetX MNXR99507.
- Fe2+ [periplasm] + GTP [cytosol] + H2O [cytosol] => Fe2+ [cytosol] + GDP [cytosol] + H+ [cytosol] + Phosphate [cytosol]. Iron (II) transport via ABC system (GTP) (periplasm), encoded by k141_91_150. MetaNetX MNXR99502.
- ATP [cytosol] + H2O [cytosol] + Potassium [periplasm] => ADP [cytosol] + H+ [periplasm] + Potassium [cytosol] + Phosphate [cytosol]. H+/K+ gastric/non-gastric P-ATPase and ABC ATPase (periplasm) (EC 3.6.3.10, 3.6.3.12), encoded by k141_83_15 and k141_83_16 and k141_83_17. Rhea 16777, 16778; MetaNetX MNXR100657.
- H+ [periplasm] + Potassium [periplasm] + Nickel [cytosol] => H+ [cytosol] + Potassium [cytosol] + Nickel [periplasm]. Nickel transport out via antiport (periplasm), encoded by k141_57_173 or (k141_32_95 and k141_38_94). MetaNetX MNXR101957.
- H+ [periplasm] + Potassium [periplasm] + Zinc [cytosol] => H+ [cytosol] + Potassium [cytosol] + Zinc [periplasm]. Zinc transport out via antiport (periplasm), encoded by k141_57_173 or (k141_32_95 and k141_38_94). MetaNetX MNXR105279.
- ATP [cytosol] + D-Carnitine [periplasm] + H2O [cytosol] => ADP [cytosol] + D-Carnitine [cytosol] + H+ [cytosol] + Phosphate [cytosol]. D-carnitine transport via ABC system (periplasm), encoded by k141_24_13 and k141_24_14. MetaNetX MNXR96902.
- D-Carnitine [cytosol] + L-Carnitine [periplasm] => D-Carnitine [periplasm] + L-Carnitine [cytosol]. L-carnitine/D-carnitine antiporter (periplasm), no gene assigned. MetaNetX MNXR96909.
- ATP [cytosol] + Chromate [periplasm] + H2O [cytosol] => ADP [cytosol] + Chromate [cytosol] + H+ [cytosol] + Phosphate [cytosol]. Chromate transport via ABC system (periplasm), encoded by k141_105_1 or k141_57_321. MetaNetX MNXR96912.
- Chromate [cytosol] + H+ [periplasm] => Chromate [periplasm] + H+ [cytosol]. Chromate transport out via proton antiport (cytoplasm to periplasm), encoded by k141_4_416 and k141_91_10. MetaNetX MNXR96913.
- ATP [cytosol] + L-Cysteine [cytosol] + H2O [cytosol] => ADP [cytosol] + L-Cysteine [periplasm] + H+ [cytosol] + Phosphate [cytosol]. L-cysteine export via ABC system (cytoplasm to periplasm) (EC 3.6.3.21), encoded by k141_27_19 or k141_68_61. Rhea 29783, 29784; MetaNetX MNXR97026.
- ATP [cytosol] + L-Cysteine [periplasm] + H2O [cytosol] => ADP [cytosol] + L-Cysteine [cytosol] + H+ [cytosol] + Phosphate [cytosol]. L-cysteine uptake via ABC system (periplasm) (EC 3.6.3.21), encoded by k141_14_63. Rhea 29783, 29784; MetaNetX MNXR97025.
- D Arabinose [periplasm] + H+ [periplasm] => D Arabinose [cytosol] + H+ [cytosol]. D-arabinose transport via proton symport (periplasm), encoded by k141_29_99 or k141_98_111. MetaNetX MNXR97148.
- D Arabinose [cytosol] + H+ [periplasm] => D Arabinose [periplasm] + H+ [cytosol]. D-arabinose transport via proton antiport (periplasm), encoded by k141_90_168. MetaNetX MNXR97149.
- ATP [cytosol] + Glycine betaine [periplasm] + H2O [cytosol] => ADP [cytosol] + Glycine betaine [cytosol] + H+ [cytosol] + Phosphate [cytosol]. Glycine betaine transport via ABC system (periplasm), encoded by k141_24_13 or (k141_24_13 and k141_24_14) or (k141_24_13 and k141_24_14 and k141_24_15). Rhea 32783, 32784; MetaNetX MNXR100314.
- Glycine betaine [cytosol] + H+ [periplasm] => Glycine betaine [periplasm] + H+ [cytosol]. Glycine betaine transport via proton antiport (periplasm), no gene assigned.
- Glycine [periplasm] + Sodium [periplasm] => Glycine [cytosol] + Sodium [cytosol]. Glycine transport in via sodium symport (periplasm), encoded by k141_40_67. MetaNetX MNXR100351.
- Glycine [cytosol] <=> Glycine [periplasm]. Glycine transport via facillitated diffusion, encoded by k141_45_48.
- Guanosine [periplasm] + H+ [periplasm] => Guanosine [cytosol] + H+ [cytosol]. Guanosine transport in via proton symport (periplasm), encoded by k141_79_132. MetaNetX MNXR100434.
- Guanosine [cytosol] + H+ [periplasm] => Guanosine [periplasm] + H+ [cytosol]. Guanosine transport out via proton antiport (periplasm), encoded by k141_69_89.
- H+ [periplasm] + Inosine [periplasm] => H+ [cytosol] + Inosine [cytosol]. Inosine transport in via proton symport (periplasm), encoded by k141_79_132. Rhea 29963, 29964; MetaNetX MNXR100850.
- H+ [periplasm] + Inosine [cytosol] => H+ [cytosol] + Inosine [periplasm]. Inosine transport out via proton antiport (perisplasm), encoded by k141_69_89.
- H+ [periplasm] + Melibiose [periplasm] => H+ [cytosol] + Melibiose [cytosol]. Melibiose transport in via symport (periplasm), encoded by k141_4_220. MetaNetX MNXR138587.
- H+ [periplasm] + Melibiose [cytosol] => H+ [cytosol] + Melibiose [periplasm]. Melibiose transport in via antiport (periplasm), encoded by k141_90_168. MetaNetX MNXR138588.
- Manganese [cytosol] => Manganese [periplasm]. Manganese transport in via permease (no H+), encoded by k141_46_113.
- H+ [periplasm] + Manganese [periplasm] => H+ [cytosol] + Manganese [cytosol]. Manganese (Mn+2) transport in via proton symport (periplasm), encoded by k141_38_134 or k141_90_24. Rhea 29007, 29008; MetaNetX MNXR101681.
- ATP [cytosol] + H2O [cytosol] + Protoheme [periplasm] => ADP [cytosol] + H+ [cytosol] + Protoheme [cytosol] + Phosphate [cytosol]. Protoheme transport via ABC system  periplasm to cytosol, encoded by k141_112_319 and k141_98_311.
- ATP [cytosol] + H2O [cytosol] + Protoheme [cytosol] => ADP [cytosol] + H+ [cytosol] + Protoheme [periplasm] + Phosphate [cytosol]. Protoheme transport via ABC system (periplasm) (EC 3.6.3.41), encoded by k141_91_83. Rhea 19261, 19262; MetaNetX MNXR102624.
- ATP [cytosol] + H2O [cytosol] + Spermidine [periplasm] => ADP [cytosol] + H+ [cytosol] + Phosphate [cytosol] + Spermidine [cytosol]. Spermidine transport via ABC system (periplasm) (EC 3.6.3.31), encoded by k141_68_11 or (k141_68_11 and k141_68_12) or (k141_68_11 and k141_68_12 and k141_68_13). Rhea 29999, 30000; MetaNetX MNXR104494.
- H+ [periplasm] + Spermidine [cytosol] => H+ [cytosol] + Spermidine [periplasm]. Spermidine transport out via proton antiport (periplasm), no gene assigned. Rhea 28735, 28736; MetaNetX MNXR104497.